Butanoate metabolism in Porphyromonas gingivalis ATCC 33277
Subsystem of 431947.7 (emmamglass/Bacterial_Pathogens_GENRE_Database), a genome-scale metabolic model of Porphyromonas gingivalis ATCC 33277. It holds 6 reactions and 10 genes.
The model file names no subsystems; reactions are grouped by the subsystem or pathway that their identifiers have in BiGG, VMH, KEGG or MetaCyc, so a group may be only a fragment of its pathway.
Identifiers like pgn:PGN_0723 are KEGG genes, often of other species, which seem to stand in for this genome's matching genes.

1. Succinate-Semialdehyde:Nadp+ Oxidoreductase (Coa-Acylating) (rxn16140_c), EC 1.2.1.76
   NADPH + H+ + Succinyl-CoA <=> 4-Oxobutanoate + NADP + CoA  (cytosol)
   Genes: pgn:PGN_0723

2. 4-Hydroxybutanoate:NAD+ oxidoreductase (rxn38972_c), EC 1.1.1.61, 1.2.1.16
   NADH + H+ + 4-Oxobutanoate <=> 4-Hydroxybutanoate + NAD  (cytosol)
   Genes: pgi:PG_0689

3. RXN-8889 (rxn25216_c), EC 2.8.3.-
   Acetyl-CoA + 4-Hydroxybutanoate <=> 4-Hydroxybutyryl-CoA + Acetate  (cytosol)
   Genes: pgn:PGN_1888 or med:MELS_0437 or pcag:NCTC12856_01248 or pgn:PGN_0725

4. Butanoyl-CoA:acetate CoA-transferase (rxn00875_c), EC 2.8.3.8
   Acetate + Butyryl-CoA <=> Butyrate + Acetyl-CoA  (cytosol)
   Genes: pgn:PGN_1171 or pgi:PG_1066

5. rxn06858 (rxn06858_c), EC 3.1.1.75
   Poly-beta-hydroxybutyrate + H2O <=> ((R)-3-Hydroxybutanoyl)(n-2) + (R)-3-((R)-3-Hydroxybutanoyloxy)butanoate + H+  (cytosol)
   Genes: pgt:PGTDC60_2226

6. Vinylacetyl-CoA delta3-delta2-isomerase (rxn02171_c), EC 5.3.3.3
   3-Butenoyl-CoA <=> Crotonyl-CoA  (cytosol)
   Genes: pgn:PGN_0727